AGORA2 Salmonella enterica subsp enterica serovar Agona str 46 E 09: ROS detoxification
Organism: Salmonella enterica subsp enterica serovar Agona str 46 E 09
3 reactions and 9 genes.

1. Superoxide Dismutase, EC 1.15.1.1
   2 proton + 2 superoxide -> Hydrogen peroxide + O2  (cytosol)
   Genes: SA46_RS19405 or (WP_000007294.1 or SA46_RS08415) or SA46_RS08455 or WP_000122632.1

2. hydrogen peroxide reductase (thioredoxin), EC 1.11.1.7
   Hydrogen peroxide + Reduced thioredoxin -> 2 Water + Oxidized thioredoxin  (cytosol)
   Genes: SA46_RS22055

3. Hydrogen-Peroxide:Hydrogen-Peroxide Oxidoreductase Ec:1.11.1.6
   2 Hydrogen peroxide -> 2 Water + O2  (cytosol)
   Genes: (SA46_RS19660 or WP_000019105.1 or SA46_RS15360) or (SA46_RS15360 or WP_000019105.1 or SA46_RS19660)

Genes: SA46_RS19405, WP_000007294.1, SA46_RS08415, SA46_RS08455, WP_000122632.1, SA46_RS22055, SA46_RS19660, WP_000019105.1, SA46_RS15360